# Citrate cycle (TCA cycle) - Elizabethkingia sp. JS20170427COW
KEGG pathway elt00020
Organism: Elizabethkingia sp. JS20170427COW (Prokaryotes > Bacteria > Bacteroidota > Elizabethkingia)
Genes are placed on KEGG's reference pathway by orthology. The organism may not use every step.
Class: Metabolism > Carbohydrate metabolism

The citrate cycle (TCA cycle, Krebs cycle) is an important aerobic pathway for the final steps of the oxidation of carbohydrates and fatty acids. The cycle starts with acetyl-CoA, the activated form of acetate, derived from glycolysis and pyruvate oxidation for carbohydrates and from beta oxidation of fatty acids. The two-carbon acetyl group in acetyl-CoA is transferred to the four-carbon compound of oxaloacetate to form the six-carbon compound of citrate. In a series of reactions two carbons in citrate are oxidized to CO2 and the reaction pathway supplies NADH for use in the oxidative phosphorylation and other metabolic processes. The pathway also supplies important precursor metabolites including 2-oxoglutarate. At the end of the cycle the remaining four-carbon part is transformed back to oxaloacetate. According to the genome sequence data, many organisms seem to lack genes for the full cycle, but contain genes for specific segments.

Citrate cycle (TCA cycle, Krebs cycle) (module M00009, complete in this genome)
(1) Acetyl-CoA + Oxaloacetate <=> Citrate. Citrate + CoA <=> Acetyl-CoA + H2O + Oxaloacetate (R00351, EC 2.3.3.1). Catalysed by citrate synthase: FGE20_03550.
(2) Citrate <=> Isocitrate. Citrate <=> cis-Aconitate + H2O (R01325, EC 4.2.1.3). Catalysed by aconitate hydratase: acnA (FGE20_03370), FGE20_05665. Then: Isocitrate <=> cis-Aconitate + H2O (R01900, EC 4.2.1.3). Catalysed by aconitate hydratase: acnA, FGE20_05665. Alternatively: Citrate <=> Isocitrate (R01324, EC 4.2.1.3). Catalysed by aconitate hydratase: acnA, FGE20_05665.
(3) Isocitrate => 2-Oxoglutarate. Isocitrate + NADP+ <=> Oxalosuccinate + NADPH + H+ (R01899, EC 1.1.1.42). Catalysed by isocitrate dehydrogenase: FGE20_02110. Then: Oxalosuccinate <=> 2-Oxoglutarate + CO2 (R00268, EC 1.1.1.42). Catalysed by isocitrate dehydrogenase: FGE20_02110. Alternatively: Isocitrate + NADP+ <=> 2-Oxoglutarate + CO2 + NADPH + H+ (R00267, EC 1.1.1.42). Catalysed by isocitrate dehydrogenase: FGE20_02110.
(4) 2-Oxoglutarate + Enzyme N6-(lipoyl)lysine => [Dihydrolipoyllysine-residue succinyltransferase] S-succinyldihydrolipoyllysine. 2-Oxoglutarate + Thiamin diphosphate <=> 3-Carboxy-1-hydroxypropyl-ThPP + CO2 (R00621, EC 1.2.4.2). Catalysed by 2-oxoglutarate dehydrogenase E1 component: FGE20_08710. Then: 3-Carboxy-1-hydroxypropyl-ThPP + Enzyme N6-(lipoyl)lysine <=> [Dihydrolipoyllysine-residue succinyltransferase] S-succinyldihydrolipoyllysine + Thiamin diphosphate (R03316, EC 1.2.4.2). Catalysed by 2-oxoglutarate dehydrogenase E1 component: FGE20_08710. Alternatively: 2-Oxoglutarate + Enzyme N6-(lipoyl)lysine <=> [Dihydrolipoyllysine-residue succinyltransferase] S-succinyldihydrolipoyllysine + CO2 (R01700, EC 1.2.4.2). Catalysed by 2-oxoglutarate dehydrogenase E1 component: FGE20_08710.
(5) [Dihydrolipoyllysine-residue succinyltransferase] S-succinyldihydrolipoyllysine <=> Succinyl-CoA + Enzyme N6-(dihydrolipoyl)lysine. Succinyl-CoA + Enzyme N6-(dihydrolipoyl)lysine <=> CoA + [Dihydrolipoyllysine-residue succinyltransferase] S-succinyldihydrolipoyllysine (R02570, EC 2.3.1.61). Catalysed by 2-oxoglutarate dehydrogenase E2 component (dihydrolipoamide succinyltransferase): FGE20_00480, odhB (FGE20_08715).
(6) Enzyme N6-(dihydrolipoyl)lysine <=> Enzyme N6-(lipoyl)lysine. Enzyme N6-(dihydrolipoyl)lysine + NAD+ <=> Enzyme N6-(lipoyl)lysine + NADH + H+ (R07618, EC 1.8.1.4). Catalysed by dihydrolipoyl dehydrogenase: lpdA (FGE20_11075), lpdA (FGE20_11300).
(7) Succinyl-CoA <=> Succinate. ATP + Succinate + CoA <=> ADP + Orthophosphate + Succinyl-CoA (R00405, EC 6.2.1.5). Catalysed by succinyl-CoA synthetase alpha subunit: sucD (FGE20_00260); succinyl-CoA synthetase beta subunit: sucC (FGE20_11405).
(8) Succinate <=> Fumarate. Quinone + Succinate <=> Hydroquinone + Fumarate (R02164, EC 1.3.5.1). Catalysed by succinate dehydrogenase flavoprotein subunit: FGE20_06280; succinate dehydrogenase iron-sulfur subunit: FGE20_06285; succinate dehydrogenase cytochrome b subunit: FGE20_06275.
(9) Fumarate <=> (S)-Malate. (S)-Malate <=> Fumarate + H2O (R01082, EC 4.2.1.2). Catalysed by fumarate hydratase, class I: FGE20_04565; fumarate hydratase, class II: fumC (FGE20_04570).
(10) (S)-Malate => Oxaloacetate. (S)-Malate + NAD+ <=> Oxaloacetate + NADH + H+ (R00342, EC 1.1.1.37). Catalysed by malate dehydrogenase: FGE20_07895. Alternatively: (S)-Malate + Quinone <=> Oxaloacetate + Hydroquinone (R00361, EC 1.1.5.4). Catalysed by malate dehydrogenase (quinone): mqo (FGE20_09850).

Pyruvate oxidation, pyruvate => acetyl-CoA (module M00307, complete in this genome)
(1) Pyruvate + Thiamin diphosphate => 2-(alpha-Hydroxyethyl)thiamine diphosphate. Pyruvate + Thiamin diphosphate <=> 2-(alpha-Hydroxyethyl)thiamine diphosphate + CO2 (R00014, EC 1.2.4.1). Catalysed by pyruvate dehydrogenase E1 component subunit alpha: pdhA (FGE20_11505); pyruvate dehydrogenase E1 component subunit beta: FGE20_07475.
(2) 2-(alpha-Hydroxyethyl)thiamine diphosphate + Enzyme N6-(lipoyl)lysine <=> [Dihydrolipoyllysine-residue acetyltransferase] S-acetyldihydrolipoyllysine + Thiamin diphosphate (R03270, EC 1.2.4.1). Catalysed by pyruvate dehydrogenase E1 component subunit alpha: pdhA; pyruvate dehydrogenase E1 component subunit beta: FGE20_07475.
(3) [Dihydrolipoyllysine-residue acetyltransferase] S-acetyldihydrolipoyllysine <=> Acetyl-CoA + Enzyme N6-(dihydrolipoyl)lysine. Acetyl-CoA + Enzyme N6-(dihydrolipoyl)lysine <=> CoA + [Dihydrolipoyllysine-residue acetyltransferase] S-acetyldihydrolipoyllysine (R02569, EC 2.3.1.12). Catalysed by pyruvate dehydrogenase E2 component (dihydrolipoyllysine-residue acetyltransferase): FGE20_11500.
Alternative to steps 1-3: Pyruvate => Acetyl-CoA. Pyruvate + CoA + NAD+ <=> Acetyl-CoA + CO2 + NADH + H+ (R00209, EC 1.2.1.104). Catalysed by pyruvate dehydrogenase E1 component subunit alpha: pdhA; pyruvate dehydrogenase E1 component subunit beta: FGE20_07475; dihydrolipoyl dehydrogenase: lpdA; pyruvate dehydrogenase E2 component (dihydrolipoyllysine-residue acetyltransferase): FGE20_11500.
(4) Enzyme N6-(dihydrolipoyl)lysine <=> Enzyme N6-(lipoyl)lysine. Reaction R07618 (lpdA), as in step 6 of module M00009.

Further reactions
Oxaloacetate => Phosphoenolpyruvate. ATP + Oxaloacetate <=> ADP + Phosphoenolpyruvate + CO2 (R00341, EC 4.1.1.49). Catalysed by phosphoenolpyruvate carboxykinase (ATP): pckA (FGE20_03975).

Compounds on the reference map, across all species
Pyruvate; Acetyl-CoA; 2-Oxoglutarate; Oxaloacetate; Succinate; Thiamin diphosphate; Phosphoenolpyruvate; Succinyl-CoA; Fumarate; (S)-Malate; Citrate; Isocitrate; cis-Aconitate; 2-(alpha-Hydroxyethyl)thiamine diphosphate; Oxalosuccinate; 3-Carboxy-1-hydroxypropyl-ThPP; Enzyme N6-(lipoyl)lysine; Enzyme N6-(dihydrolipoyl)lysine; [Dihydrolipoyllysine-residue succinyltransferase] S-succinyldihydrolipoyllysine; [Dihydrolipoyllysine-residue acetyltransferase] S-acetyldihydrolipoyllysine

Modules complete in this genome
Citrate cycle, first carbon oxidation, oxaloacetate => 2-oxoglutarate (M00010)
Citrate cycle, second carbon oxidation, 2-oxoglutarate => oxaloacetate (M00011)
Gluconeogenesis, oxaloacetate => fructose-6P (M00003)
Citrate cycle (TCA cycle, Krebs cycle) (M00009)
Pyruvate oxidation, pyruvate => acetyl-CoA (M00307)

Related pathways
Glycolysis / Gluconeogenesis; Ascorbate and aldarate metabolism; Fatty acid biosynthesis; Fatty acid elongation; Fatty acid degradation; Oxidative phosphorylation; Arginine biosynthesis; Alanine, aspartate and glutamate metabolism; Valine, leucine and isoleucine degradation; Tyrosine metabolism; D-Amino acid metabolism; Glyoxylate and dicarboxylate metabolism
